One subsystem of Gut microbiome atlas model msp_0180, a genome-scale metabolic model of Blautia coccoides == Blautia producta (metagenomic species pangenome msp_0180): 77 reactions.
The model file names no subsystems; reactions are grouped by the subsystem or pathway that their identifiers have in BiGG, VMH, KEGG or MetaCyc, so a group may be only a fragment of its pathway.

1. ATP phosphohydrolase (protein-secreting), EC 3.6.1.3, 3.6.1.5, 3.6.1.8, 3.6.1.15, 3.6.3.1, 3.6.3.2, 3.6.3.3, 3.6.3.4, 3.6.3.5, 3.6.3.6, 3.6.3.7, 3.6.3.8, 3.6.3.9, 3.6.3.10, 3.6.3.11, 3.6.3.12, 3.6.3.14, 3.6.3.15, 3.6.3.16, 3.6.3.17, 3.6.3.18, 3.6.3.19, 3.6.3.20, 3.6.3.21, 3.6.3.22, 3.6.3.23, 3.6.3.24, 3.6.3.25, 3.6.3.26, 3.6.3.27, 3.6.3.28, 3.6.3.29, 3.6.3.30, 3.6.3.31, 3.6.3.32, 3.6.3.33, 3.6.3.34, 3.6.3.35, 3.6.3.36, 3.6.3.37, 3.6.3.38, 3.6.3.39, 3.6.3.40, 3.6.3.41, 3.6.3.42, 3.6.3.43, 3.6.3.44, 3.6.3.46, 3.6.3.47, 3.6.3.48, 3.6.3.49, 3.6.3.50, 3.6.3.51, 3.6.3.52, 3.6.3.53, 3.6.4.1, 3.6.4.2, 3.6.4.3, 3.6.4.4, 3.6.4.5, 3.6.4.6, 3.6.4.7, 3.6.4.8, 3.6.4.9, 3.6.4.10, 3.6.4.11, 3.6.1.-
   H2O + ATP => ADP + Phosphate + H+  (cytosol)

2. ATP pyrophosphate-lyase (cyclizing), EC 4.6.1.1
   ATP => PPi + cAMP  (cytosol)

3. Adenosine 3',5'-phosphate 5'-nucleotidohydrolase, EC 3.1.4.17
   H2O + cAMP => AMP  (cytosol)

4. ATP:AMP phosphotransferase, EC 2.7.4.3
   ATP + AMP <=> 2 ADP  (cytosol)

5. ATP:carbamate phosphotransferase, EC 2.7.2.2
   ATP + CO2 + NH3 <=> ADP + H+ + Carbamoylphosphate  (cytosol)

6. Adenosine 5'-monophosphate phosphohydrolase, EC 3.1.3.5, 3.1.3.5
   H2O + AMP => Phosphate + H+ + Adenosine  (cytosol)

7. Adenosine ribohydrolase, EC 3.2.2.1, 3.2.2.7, 3.2.2.8
   H2O + Adenosine <=> D-Ribose + Adenine  (cytosol)

8. Guanosine ribohydrolase, EC 3.2.2.1, 3.2.2.8
   H2O + Guanosine <=> D-Ribose + Guanine  (cytosol)

9. Inosine ribohydrolase, EC 3.2.2.1, 3.2.2.2, 3.2.2.8
   H2O + Inosine <=> D-Ribose + HYXN  (cytosol)

10. Xanthosine ribohydrolase, EC 3.2.2.1, 3.2.2.8
   H2O + Xanthosine <=> D-Ribose + XAN  (cytosol)

11. Xanthine:NAD+ oxidoreductase, EC 1.17.1.4, 1.1.1.204
   H2O + NAD + HYXN <=> NADH + H+ + XAN  (cytosol)

12. xanthine:NAD+ oxidoreductase, EC 1.17.1.4, 1.1.1.204
   H2O + NAD + XAN => NADH + H+ + Urate  (cytosol)

13. XMP:pyrophosphate phosphoribosyltransferase, EC 2.4.2.22, 2.4.2.8
   PRPP + XAN => PPi + XMP  (cytosol)

14. IMP:NAD+ oxidoreductase, EC 1.1.1.205
   H2O + NAD + IMP <=> NADH + H+ + XMP  (cytosol)

15. Xanthosine-5'-phosphate:ammonia ligase (AMP-forming), EC 6.3.4.1, 6.3.5.2
   ATP + NH3 + XMP <=> PPi + AMP + H+ + GMP  (cytosol)

16. ATP:(d)GMP phosphotransferase, EC 2.7.4.8
   ATP + GMP <=> ADP + GDP  (cytosol)

17. Guanosine 5'-monophosphate phosphohydrolase, EC 3.1.3.5, 3.1.3.5
   H2O + GMP => Phosphate + H+ + Guanosine  (cytosol)

18. guanosine:orthophosphate ribosyltransferase, EC 2.4.2.1, 2.4.2.15
   Phosphate + H+ + Guanosine <=> Guanine + Ribose 1-phosphate  (cytosol)

19. GMP:pyrophosphate phosphoribosyltransferase, EC 2.4.2.7, 2.4.2.8, 2.4.2.22
   PRPP + Guanine => PPi + GMP  (cytosol)

20. Guanine aminohydrolase, EC 3.5.4.3
   H2O + H+ + Guanine => NH3 + XAN  (cytosol)

21. Xanthosine:orthophosphate ribosyltransferase, EC 2.4.2.1
   Phosphate + H+ + Xanthosine <=> XAN + Ribose 1-phosphate  (cytosol)

22. Adenosine:orthophosphate ribosyltransferase, EC 2.4.2.1
   Phosphate + H+ + Adenosine <=> Adenine + Ribose 1-phosphate  (cytosol)

23. AMP:pyrophosphate phosphoribosyltransferase, EC 2.4.2.7, 2.4.2.8
   PRPP + Adenine => PPi + AMP  (cytosol)

24. Adenine aminohydrolase, EC 3.5.4.2
   H2O + H+ + Adenine => NH3 + HYXN  (cytosol)

25. IMP:pyrophosphate phosphoribosyltransferase, EC 2.4.2.8
   PRPP + HYXN => PPi + IMP  (cytosol)

26. Inosine 5'-monophosphate phosphohydrolase, EC 3.1.3.5, 3.1.3.5
   H2O + IMP => Phosphate + H+ + Inosine  (cytosol)

27. inosine:orthophosphate ribosyltransferase, EC 2.4.2.1, 2.4.2.15
   Phosphate + H+ + Inosine <=> HYXN + Ribose 1-phosphate  (cytosol)

28. Deoxyinosine:orthophosphate ribosyltransferase, EC 2.4.2.1, 2.4.2.4
   Phosphate + H+ + Deoxyinosine <=> HYXN + deoxyribose-1-phosphate  (cytosol)

29. Deoxyguanosine:orthophosphate ribosyltransferase, EC 2.4.2.1, 2.4.2.4
   Phosphate + H+ + Deoxyguanosine <=> Guanine + deoxyribose-1-phosphate  (cytosol)

30. Deoxyadenosine:orthophosphate ribosyltransferase, EC 2.4.2.1, 2.4.2.4
   Phosphate + H+ + Deoxyadenosine <=> Adenine + deoxyribose-1-phosphate  (cytosol)

31. IMP 1,2-hydrolase (decyclizing), EC 3.5.4.10
   H2O + IMP <=> FAICAR  (cytosol)

32. IMP:L-aspartate ligase (GDP-forming), EC 6.3.4.4
   GTP + L-Aspartate + IMP <=> Phosphate + GDP + 2 H+ + Adenylosuccinate  (cytosol)

33. N6-(1,2-Dicarboxyethyl)AMP AMP-lyase, EC 4.3.2.2
   Adenylosuccinate <=> AMP + Fumarate  (cytosol)

34. 1-(5'-Phosphoribosyl)-5-amino-4-(N-succinocarboxamide)-imidazole, EC 4.3.2.2
   SAICAR <=> Fumarate + AICAR  (cytosol)

35. 10-Formyltetrahydrofolate:5'-phosphoribosyl-5-amino-4-, EC 2.1.2.3
   10-Formyltetrahydrofolate + AICAR => Tetrahydrofolate + FAICAR  (cytosol)

36. Xanthosine-5'-phosphate:L-glutamine amido-ligase (AMP-forming), EC 6.3.5.2
   H2O + ATP + L-Glutamine + XMP => PPi + AMP + L-Glutamate + H+ + GMP  (cytosol)

37. Xanthosine 5'-phosphate phosphohydrolase, EC 3.1.3.5, 3.1.3.5
   H2O + XMP => Phosphate + H+ + Xanthosine  (cytosol)

38. Adenosine aminohydrolase, EC 3.5.4.4
   H2O + H+ + Adenosine => NH3 + Inosine  (cytosol)

39. P1,P4-Bis(5'-adenosyl) tetraphosphate nucleotidohydrolase, EC 3.6.1.17
   H2O + AppppA => ATP + AMP  (cytosol)

40. Guanosine 5'-triphosphate pyrophosphohydrolase, EC 3.6.1.8, 3.6.1.19
   H2O + GTP => PPi + GMP  (cytosol)

41. ATP:GTP 3'-pyrophosphotransferase, EC 2.7.6.5
   ATP + GTP => AMP + Guanosine 5'-triphosphate,3'-diphosphate  (cytosol)

42. Guanosine 3'-diphosphate 5'-triphosphate 5'-phosphohydrolase, EC 3.6.1.11, 3.6.1.40
   H2O + Guanosine 5'-triphosphate,3'-diphosphate => Phosphate + H+ + Guanosine 3',5'-bis(diphosphate)  (cytosol)

43. GTP:pyruvate O2-phosphotransferase, EC 2.7.1.40
   GDP + Phosphoenolpyruvate => Pyruvate + GTP  (cytosol)

44. GTP pyrophosphate-lyase (cyclizing), EC 4.6.1.1, 4.6.1.2
   GTP => PPi + cGMP  (cytosol)

45. ATP:sulfate adenylyltransferase, EC 2.7.7.4
   ATP + Sulfate + H+ => PPi + APS  (cytosol)

46. ATP:adenylylsulfate 3'-phosphotransferase, EC 2.7.1.25
   ATP + APS => ADP + 3-phosphoadenylylsulfate  (cytosol)

47. Inosine 5'-triphosphate pyrophosphohydrolase, EC 3.6.1.8, 3.6.1.19
   H2O + ITP => PPi + IMP  (cytosol)

48. ADPribose ribophosphohydrolase, EC 3.6.1.13
   H2O + ADPribose => AMP + ribose-5-phosphate  (cytosol)

49. 5-Phosphoribosylamine:pyrophosphate phosphoribosyltransferase, EC 2.4.2.14
   H2O + L-Glutamine + PRPP => PPi + L-Glutamate + 5-Phosphoribosylamine  (cytosol)

50. 5-Phospho-D-ribosylamine:glycine ligase (ADP-forming), EC 6.3.4.13
   ATP + Glycine + 5-Phosphoribosylamine => ADP + Phosphate + H+ + GAR  (cytosol)

51. 10-Formyltetrahydrofolate:5'-phosphoribosylglycinamide, EC 2.1.2.2
   10-Formyltetrahydrofolate + GAR => H+ + Tetrahydrofolate + N-Formyl-GAR  (cytosol)

52. 5'-Phosphoribosylformylglycinamide:L-glutamine amido-ligase, EC 6.3.5.3
   H2O + ATP + L-Glutamine + N-Formyl-GAR => ADP + Phosphate + L-Glutamate + H+ + 5'-Phosphoribosylformylglycinamidine  (cytosol)

53. 2-(Formamido)-N1-(5-phosphoribosyl)acetamidine cyclo-ligase, EC 6.3.3.1
   ATP + 5'-Phosphoribosylformylglycinamidine <=> ADP + Phosphate + H+ + AIR  (cytosol)

54. P1,P4-Bis(5'-nucleosyl)-tetraphosphate nucleotidohydrolase, EC 3.6.1.17
   H2O + GppppG => GTP + GMP  (cytosol)

55. allantoate amidinohydrolase (decarboxylating), EC 3.5.3.9
   H2O + 2 H+ + Allantoate => CO2 + NH3 + Ureidoglycine  (cytosol)

56. Deoxyadenosine aminohydrolase, EC 3.5.4.4
   H2O + H+ + Deoxyadenosine => NH3 + Deoxyinosine  (cytosol)

57. P1,P4-Bis(5'-nucleosyl)-tetraphosphate nucleotidohydrolase, EC 3.6.1.17
   H2O + XppppX => XMP + XTP  (cytosol)

58. XTP pyrophosphohydrolase, EC 3.6.1.19
   H2O + XTP => PPi + XMP  (cytosol)

59. 2'-Deoxyinosine-5'-triphosphate pyrophosphohydrolase, EC 3.6.1.19
   H2O + dITP => PPi + dIMP  (cytosol)

60. 2',3'-Cyclic AMP 3'-nucleotidohydrolase, EC 3.1.4.16
   H2O + 2',3'-Cyclic AMP => 3'-AMP  (cytosol)

61. 3'-Adenosine monophosphate phosphohydrolase, EC 3.1.3.6
   H2O + 3'-AMP => Phosphate + H+ + Adenosine  (cytosol)

62. 1-(5'-Phosphoribosyl)-5-amino-4-imidazolecarboxamide:pyrophosphate, EC 2.4.2.7
   PRPP + 5-Amino-4-imidazolecarboxyamide => PPi + AICAR  (cytosol)

63. 1-(5-Phosphoribosyl)-5-amino-4-carboxyimidazole:L-aspartate ligase, EC 6.3.2.6
   ATP + L-Aspartate + 5'-Phosphoribosyl-4-carboxy-5-aminoimidazole => ADP + Phosphate + 2 H+ + SAICAR  (cytosol)

64. 2',3'-Cyclic GMP 3'-nucleotidohydrolase, EC 3.1.4.16
   H2O + 2',3'-Cyclic GMP => Gp  (cytosol)

65. Guanosine 3'-phosphate phosphohydrolase, EC 3.1.3.6
   H2O + Gp => Phosphate + H+ + Guanosine  (cytosol)

66. 5-carboxyamino-1-(5-phospho-D-ribosyl)imidazole carboxymutase, EC 5.4.99.18
   5'-Phosphoribosyl-4-carboxy-5-aminoimidazole => H+ + 5-phosphoribosyl-5-carboxyaminoimidazole  (cytosol)

67. Ribonucleotide reductase: GDP, EC 1.17.4.1
   GDP + trdrd => H2O + dGDP + trdox  (cytosol)

68. dATP:pyruvate O2-phosphotransferase, EC 2.7.1.40
   Phosphoenolpyruvate + dGDP => Pyruvate + dGTP  (cytosol)

69. 2'-Deoxyguanosine 5'-triphosphate pyrophosphohydrolase, EC 3.6.1.19
   H2O + dGTP => PPi + dGMP  (cytosol)

70. 2'-Deoxyguanosine 5'-monophosphate phosphohydrolase, EC 3.1.3.5, 3.1.3.5
   H2O + dGMP => Phosphate + H+ + Deoxyguanosine  (cytosol)

71. dGTP triphosphohydrolase, EC 3.1.5.1
   H+ + Deoxyguanosine + Triphosphate => H2O + dGTP  (cytosol)

72. ATP:(d)GMP phosphotransferase, EC 2.7.4.12, 2.7.4.8
   ATP + dGMP <=> ADP + dGDP  (cytosol)

73. Ribonucleotide reductase: GTP, EC 1.17.4.2
   GTP + trdrd => H2O + dGTP + trdox  (cytosol)

74. Urea amidohydrolase, EC 3.5.1.5
   H2O + 2 H+ + Urea => CO2 + 2 NH3  (cytosol)

75. (-)-Ureidoglycolate urea-lyase, EC 4.3.2.3
   Ureidoglycolate => Glyoxalate + Urea  (cytosol)

76. (S)-Ureidoglycolate:NAD+ oxidoreductase, EC 1.1.1.154
   NADH + H+ + Oxalurate => NAD + Ureidoglycolate  (cytosol)

77. (S)-Ureidoglycolate:NADP+ oxidoreductase, EC 1.1.1.154
   NADP + Ureidoglycolate <=> NADPH + H+ + Oxalurate  (cytosol)

Subsystem: Purine metabolism